A KEGG organism pathway
Organism: Cupriavidus sp. DF5525 (Prokaryotes > Bacteria > Betaproteobacteria > Cupriavidus)
Derived from the reference map by orthology, which does not show that the pathway is active here.
Only part of this genome's gene assignments is listed here.

Reactions:
* Sulfate => Adenylyl sulfate. ATP + Sulfate <=> Diphosphate + Adenylyl sulfate (R00529, EC 2.7.7.4). Catalysed by sulfate adenylyltransferase subunit 2: cysD (ABNX08_017550).
* Thiosulfate => Sulfate. Thiosulfate + 5 H2O + 8 Ferricytochrome c <=> 2 Sulfate + 8 Ferrocytochrome c + 10 H+ (R10151). Catalysed by L-cysteine S-thiosulfotransferase: soxX (ABNX08_020195); sulfane dehydrogenase subunit SoxC: soxC (ABNX08_020230); sulfur-oxidizing protein SoxY: soxY (ABNX08_020215); sulfur-oxidizing protein SoxZ: soxZ (ABNX08_020210).

Name of this pathway: Sulfur cycle - Cupriavidus sp. DF5525
KEGG pathway cupd01320
Class: Pathway map

Sulfur is one of the six most common chemical elements CHNOPS that constitute living organisms. This map shows a biogeochemical cycle of sulfur compounds and how different microorganisms are responsible for chemical transformations under different environments including atmospheric, hydrospheric and lithospheric environments. Details of chemical reactions and responsible enzymes are shown in map00920 for Sulfur metabolism. Here chemical transformations are represented by KEGG modules, including sulfur reduction from elemental sulfur to hydrogen sulfide by sulfur-reducing bacteria and archaea, sulfide oxidation from hydrogen sulfide to elemental sulfur by sulfur-oxidizing phototrophs, sulfur oxidataion from thiosulfate to sulfate by sulfur-oxidizing chemotrophs, dissimilatory sulfate reduction by sulfate-reducing bacteria and archaea, and assimilatory sulfate reduction by both prokaryotes and eukaryotes excluding animals.

Modules complete in this genome:
* Sulfur oxidation, SOX system, thiosulfate => sulfate (M00595)
